Geraniol degradation in Mycobacterium saskatchewanense
Subsystem of 220927.3 (emmamglass/ProbioticsAndWomensHealth), a genome-scale metabolic model of Mycobacterium saskatchewanense. It holds 8 reactions and 47 genes.
The model file names no subsystems; reactions are grouped by the subsystem or pathway that their identifiers have in BiGG, VMH, KEGG or MetaCyc, so a group may be only a fragment of its pathway.
Gene identifiers with a prefix, such as mye:AB431_01850, appear to be sequence matches in KEGG and can belong to other species.

reaction | equation | compartment | EC | gene rule | PMID
3-hydroxy-5-methylhex-4-enoyl-CoA hydro-lyase | (2E)-5-Methylhexa-2,4-dienoyl-CoA + H2O <-> 3-Hydroxy-5-methylhex-4-enoyl-CoA | cytosol | 4.2.1.-, 4.2.1.17 | mye:AB431_01850 or mchi:AN480_06085 or mit:OCO_09560 or mia:OCU_17660 or mfj:MFLOJ_07070 or mmal:CKJ54_15700 or mir:OCQ_45030 or fri:FraEuI1c_5537 or mpa:MAP_1486c or mao:MAP4_1428 or mpa:MAP_3949c or mkn:MKAN_24845 or sdf:ACG33_12435 or mav:MAV_1195 or mmal:CKJ54_14460 or aef:GEV26_04320 or mavi:RC58_16325 or mav:MAV_1028 or mmv:MYCMA_0431 or mao:MAP4_4227 or mmm:W7S_02540 or mit:OCO_28130 or mav:MAV_1283 or mcht:MCHIJ_42380 or myo:OEM_37940 or mfj:MFLOJ_44180 or mkn:MKAN_13990 or mav:MAV_1196 or mit:OCO_07210 or mit:OCO_34050 or mhad:B586_01225 or mfj:MFLOJ_41210 or mkn:MKAN_19490 or ngv:CDO52_07320 | -
3-hydroxy-5-methylhex-4-enoyl-CoA:NAD+ oxidoreductase | NAD + 3-Hydroxy-5-methylhex-4-enoyl-CoA <-> 5-Methyl-3-oxo-4-hexenoyl-CoA + NADH + H+ | cytosol | 1.1.1.35 | mfj:MFLOJ_44180 or ngv:CDO52_07320 | -
3-methylcrotonyl-CoA:acetyl-CoA C-acyltransferase | 5-Methyl-3-oxo-4-hexenoyl-CoA + CoA <-> Acetyl-CoA + Dimethylacryloyl-CoA | cytosol | 2.3.1.-, 2.3.1.16 | mav:MAV_2127 or mav:MAV_3681 or mshg:MSG_01227 or ahg:AHOG_11035 or mpa:MAP_0724 or mpa:MAP_2646c | -
7-methyl-3-oxo-6-octenoyl-CoA:acetyl-CoA C-acyltransferase | 7-Methyl-3-oxo-6-octenoyl-CoA + CoA <-> 5-Methylhex-4-enoyl-CoA + Acetyl-CoA | cytosol | 2.3.1.-, 2.3.1.16 | mav:MAV_2127 or mav:MAV_3681 or mshg:MSG_01227 or ahg:AHOG_11035 or mpa:MAP_0724 or mpa:MAP_2646c | -
rxn07876 | (R)-(+)-Citronellal + H2O + NAD <-> Citronellate + NADH + 2 H+ | cytosol | 1.2.1.- | noa:BKM31_49855 or ntd:EGO55_15795 or mfj:MFLOJ_21330 | -
rxn07885 | (S)-(-)-Citronellal + H2O + NAD <-> NADH + 2 H+ + Citronellate | cytosol | 1.2.1.- | noa:BKM31_49855 or ntd:EGO55_15795 or mfj:MFLOJ_21330 | -
citronellyl-CoA ligase | ATP + CoA + Citronellate -> Citronellyl-CoA + PPi + AMP + H+ | cytosol | 6.2.1.- | pmk:MDS_2022 or saln:SALB1_1781 | -
3-Hydroxy-3-(4-Methylpent-3-En-1-Yl)Glutaryl-Coa Acetate-Lyase (7-Methyl-3-Oxooct-6-Enoyl-Coa-Forming) | 3-Hydroxy-3-(4-methylpent-3-en-1-yl)glutaryl-CoA <-> 7-Methyl-3-oxo-6-octenoyl-CoA + Acetate | cytosol | 4.1.3.26, 4.1.3.4 | nah:F5544_37285 or mmal:CKJ54_18410 | -

Genes: mye:AB431_01850, mchi:AN480_06085, mit:OCO_09560, mia:OCU_17660, mfj:MFLOJ_07070, mmal:CKJ54_15700, mir:OCQ_45030, fri:FraEuI1c_5537, mpa:MAP_1486c, mao:MAP4_1428, mpa:MAP_3949c, mkn:MKAN_24845, sdf:ACG33_12435, mav:MAV_1195, mmal:CKJ54_14460, aef:GEV26_04320, mavi:RC58_16325, mav:MAV_1028, mmv:MYCMA_0431, mao:MAP4_4227, mmm:W7S_02540, mit:OCO_28130, mav:MAV_1283, mcht:MCHIJ_42380, myo:OEM_37940, mfj:MFLOJ_44180, mkn:MKAN_13990, mav:MAV_1196, mit:OCO_07210, mit:OCO_34050, mhad:B586_01225, mfj:MFLOJ_41210, mkn:MKAN_19490, ngv:CDO52_07320, mav:MAV_2127, mav:MAV_3681, mshg:MSG_01227, ahg:AHOG_11035, mpa:MAP_0724, mpa:MAP_2646c, noa:BKM31_49855, ntd:EGO55_15795, mfj:MFLOJ_21330, nah:F5544_37285, mmal:CKJ54_18410, pmk:MDS_2022, saln:SALB1_1781